genome5 (anttonalberdi/metadeep): superpathway of menaquinol-8 biosynthesis II
Organism: an organism or community that the file does not name
5 reactions and 5 genes.
The model file names no subsystems; reactions are grouped by the subsystem or pathway that their identifiers have in BiGG, VMH, KEGG or MetaCyc, so a group may be only a fragment of its pathway.

1. chorismate dehydratase
   chorismate <-> 3-[(1-carboxyvinyl)oxy]benzoate + H2O  (cytosol)
   Genes: NODE_1_length_395334_cov_14.366799_245

2. aminodeoxyfutalosine synthase
   S-adenosyl-L-methionine + 3-[(1-carboxyvinyl)oxy]benzoate + H2O <-> 6-amino-6-deoxyfutalosine + L-methionine + hydrogencarbonate + H+  (cytosol)
   Genes: NODE_1_length_395334_cov_14.366799_220

3. 6-aminodeoxyfutalosine deaminase
   6-amino-6-deoxyfutalosine + H2O + H+ <-> futalosine + ammonium  (cytosol)
   Genes: NODE_1_length_395334_cov_14.366799_229

4. futalosine hydrolase
   futalosine + H2O -> dehypoxanthine futalosine + hypoxanthine  (cytosol)
   Genes: NODE_1_length_395334_cov_14.366799_168

5. dehypoxanthinylfutalosine cyclase
   S-adenosyl-L-methionine + dehypoxanthine futalosine <-> cyclic dehypoxanthine futalosine + L-methionine + 5'-deoxyadenosine + H+  (cytosol)
   Genes: NODE_2_length_382724_cov_13.584793_115